Thiamine metabolism in Prevotella intermedia ATCC 25611 = DSM 20706
Subsystem of 1122984.13 (emmamglass/PATHGENN), a genome-scale metabolic model of Prevotella intermedia ATCC 25611 = DSM 20706. It holds 8 reactions and 13 genes.
The model file names no subsystems; reactions are grouped by the subsystem or pathway that their identifiers have in BiGG, VMH, KEGG or MetaCyc, so a group may be only a fragment of its pathway.
Identifiers like pit:PIN17_A0611 are KEGG genes, often of other species, which seem to stand in for this genome's matching genes.

1. Hydroxymethylpyrimidine Kinase (Phosphorylating) (rxn28046_c), EC 2.7.1.49
   Toxopyrimidine + ATP <=> ADP + H+ + 4-Amino-5-phosphomethyl-2-methylpyrimidine  (cytosol)
   Genes: pit:PIN17_A0611 or pit:PIN17_A0736 or pfus:ADJ77_06950

2. Hydroxymethylpyrimidine Phosphokinase (rxn28109_c), EC 2.7.4.7
   4-Amino-5-phosphomethyl-2-methylpyrimidine + ATP <=> ADP + 4-Amino-2-methyl-5-diphosphomethylpyrimidine  (cytosol)
   Genes: pit:PIN17_A0611 or pit:PIN17_A0736 or pfus:ADJ77_06950

3. Tmp-Ppase (rxn29006_c), EC 2.5.1.3
   4-Methyl-5--2-phosphoethyl-thiazole + 4-Amino-2-methyl-5-diphosphomethylpyrimidine + H+ <=> PPi + Thiamine phosphate  (cytosol)
   Genes: pit:PIN17_A1631 or pit:PIN17_A0610 or pit:PIN17_A0607

4. Rxnqt-4191.D (rxn33098_c), EC 3.1.3.-, 3.1.3.100, 3.1.3.2
   Thiamine phosphate + H2O => Thiamin + Phosphate + H+  (cytosol)
   Genes: has:Halsa_1573 or pit:PIN17_A0065 or psuu:Psuf_007680 or llm:llmg_1854

5. Thiamine Pyrophosphokinase (rxn32226_c), EC 2.7.6.2
   ATP + Thiamin <=> AMP + TPP + H+  (cytosol)
   Genes: pit:PIN17_A1876

6. Thiamin Diphosphate Phosphohydrolase (rxn31790_c), EC 3.6.1.15
   TPP + H2O <=> Phosphate + H+ + Thiamine phosphate  (cytosol)
   Genes: has:Halsa_1573 or pit:PIN17_A0065 or psuu:Psuf_007680

7. ATP:thiamin-phosphate phosphotransferase (rxn38718_c), EC 2.7.4.16
   ATP + Thiamine phosphate => ADP + TPP  (cytosol)
   Genes: pit:PIN17_A1801

8. 1-Deoxy-D-Xylulose-5-Phosphate Synthase (rxn27845_c), EC 2.2.1.7
   Pyruvate + H+ + Glyceraldehyde3-phosphate => 1-deoxy-D-xylulose5-phosphate + CO2  (cytosol)
   Genes: pit:PIN17_A0425

Genes: has:Halsa_1573, pit:PIN17_A0065, psuu:Psuf_007680, llm:llmg_1854, pit:PIN17_A1631, pit:PIN17_A0610, pit:PIN17_A0607, pit:PIN17_A1801, pit:PIN17_A1876, pit:PIN17_A0611, pit:PIN17_A0736, pfus:ADJ77_06950, pit:PIN17_A0425